KBase model GCF_000016565.1: Benzoate degradation
Organism: Ectopseudomonas mendocina ymp
4 reactions and 5 genes.
The model file names no subsystems; reactions are grouped by the subsystem or pathway that their identifiers have in BiGG, VMH, KEGG or MetaCyc, so a group may be only a fragment of its pathway.

reaction | equation | compartment | EC | gene rule | PMID
rxn01452_c0: (S)-3-Hydroxybutanoyl-CoA:NADP+ oxidoreductase | NADP + (S)-3-Hydroxybutyryl-CoA ⇌ NADPH + H+ + Acetoacetyl-CoA | cytosol | 1.1.1.157 | PMEN_RS02480 | -
rxn01192_c0: Protocatechuate:oxygen 3,4-oxidoreductase (decyclizing) | O2 + Protocatechuate → 2 H+ + 3-Carboxy-cis,cis-muconate | cytosol | 1.13.11.3 | PMEN_RS02345 | -
rxn02483_c0: 4-Carboxymuconolactone carboxy-lyase | H+ + 4-Carboxymuconolactone → CO2 + 3-oxoadipate-enol-lactone | cytosol | 4.1.1.44 | PMEN_RS04230 and PMEN_RS17305 | -
rxn02144_c0: 4-Carboxymethylbut-3-en-4-olide enol-lactonohydrolase | H2O + 3-oxoadipate-enol-lactone → H+ + 3-Oxoadipate | cytosol | 3.1.1.24 | PMEN_RS06485 | -